One subsystem of AGORA2 Leptotrichia hofstadii F0254, a genome-scale metabolic model of Leptotrichia hofstadii F0254, version 2.01: 128 reactions and 84 genes.
Reactions are grouped by the subsystem they have in other AGORA2 strains.

- ATP + Water => ADP + proton + hydrogenphosphate in the cytoplasm. Demand for ATP, Cytosolic, no gene assigned.
- => DNA replication in the cytoplasm. DNA replication, encoded by GCWU000323_RS08950 and unknown gene and GCWU000323_RS00420 and unknown gene and GCWU000323_RS04630 and unknown genes and GCWU000323_RS06855 and GCWU000323_RS03635 and unknown genes and GCWU000323_RS07510 and unknown genes and GCWU000323_RS07790 and GCWU000323_RS03035 and unknown gene and GCWU000323_RS08660 and unknown gene and GCWU000323_RS11905.
- => Protein biosynthesis in the cytoplasm. Protein biosynthesis, encoded by GCWU000323_RS09565 and GCWU000323_RS11715 and GCWU000323_RS10735 and GCWU000323_RS11900 and GCWU000323_RS11730 and GCWU000323_RS11695 and GCWU000323_RS10595 and GCWU000323_RS11735 and GCWU000323_RS07475 and GCWU000323_RS11810 and unknown gene and GCWU000323_RS00275 and GCWU000323_RS11770 and GCWU000323_RS11745 and GCWU000323_RS10330 and GCWU000323_RS10725 and GCWU000323_RS08570 and GCWU000323_RS07415 and GCWU000323_RS05325 and unknown gene and GCWU000323_RS10745 and GCWU000323_RS10740 and unknown gene and GCWU000323_RS06775 and GCWU000323_RS11910 and GCWU000323_RS11705 and GCWU000323_RS09100 and unknown gene and GCWU000323_RS07450 and GCWU000323_RS11680 and GCWU000323_RS01095 and GCWU000323_RS07175 and GCWU000323_RS07145 and GCWU000323_RS11720 and GCWU000323_RS11710 and GCWU000323_RS02620 and GCWU000323_RS11685 and GCWU000323_RS08655 and unknown gene and GCWU000323_RS03850 and GCWU000323_RS11690 and GCWU000323_RS11740 and unknown gene and GCWU000323_RS09540 and unknown gene and GCWU000323_RS10365 and GCWU000323_RS11765 and GCWU000323_RS06730 and unknown gene and GCWU000323_RS07190 and GCWU000323_RS04830 and GCWU000323_RS11725 and GCWU000323_RS11760 and unknown gene and GCWU000323_RS11700 and GCWU000323_RS07200 and GCWU000323_RS05855 and GCWU000323_RS10345 and GCWU000323_RS11755 and GCWU000323_RS06615 and GCWU000323_RS00745 and GCWU000323_RS10645 and GCWU000323_RS01610 and unknown gene and GCWU000323_RS11470 and GCWU000323_RS02740 and GCWU000323_RS11750 and GCWU000323_RS00765 and GCWU000323_RS02730 and GCWU000323_RS11190 and unknown gene and GCWU000323_RS07110 and GCWU000323_RS07480 and GCWU000323_RS06565 and GCWU000323_RS08595 and GCWU000323_RS10750 and GCWU000323_RS07485.
- => RNA transcription in the cytoplasm. RNA transcription, encoded by unknown genes and GCWU000323_RS07515 and GCWU000323_RS00720 and GCWU000323_RS07490 and unknown gene and GCWU000323_RS00580 and GCWU000323_RS10730 and GCWU000323_RS04235 and unknown genes and GCWU000323_RS02770 and GCWU000323_RS05295.
Boundary reactions, cytoplasm, leaves the system: 4-Hydroxy-benzyl alcohol; 5-deoxyribose; Hydroquinone; L-homocysteine.
Boundary reactions, cytoplasm, both ways: 4,5-dihydroxy-2,3-pentanedione; Produced biomass.
Boundary reactions, extracellular, both ways: 1,2-Diacyl-sn-glycerol (dioctadecanoyl, n-C18:0); meso-2,6-Diaminoheptanedioate; 4-hydroxybenzoate; 7-Aminoclonazepam; Acetate; Acetaldehyde; N-acetyl-D-glucosamine; L-alanine; L-alanyl-L-aspartate; L-alanyl-L-glutamine; L-alanyl-L-glutamate; L-alanylglycine; L-alanyl-L-histidine; L-alanyl-L-leucine; L-alanyl-L-threonine; 7-Amino Nitrozepam; D-Arabinose; Arbutin; L-arginine; Arsenobetaine; Biotin; calcium(2+); cellobiose; L-cysteinylglycine; Chloramphenicol; Chloride; Carbon dioxide; Co2+; chromate; crotonobetaine; Cu2+; L-cysteine; Cytidine; Clonazepam; laurate; Gemcitabine; 2,2-Difluorodeoxyuridine; 2-deoxy-D-ribose; Ethanolamine; Ethanol; Fe2+; Fe3+; Folate; Formate; D-Fructose; Fumarate; galactitol; D-Glucosamine; gamma-butyrobetaine; D-glucose; L-glutamine; L-glutamate; Glycyl-L-asparagine; Glycyl-L-aspartate; glycine betaine; Gly-Cys; Glycyl-L-glutamine; Glycyl-L-glutamate; Glycylleucine; Glycyl-L-methionine; Glycylphenylalanine; Glycylproline; Glycyl-L-tyrosine; Guanosine; proton; Water; L-histidine; Hypoxanthine; L-isoleucine; potassium; D-lactate; L-lactate; Lactose; L-leucine; Maltose; D-Mannose; D-Methionine; L-methionine; L-methionyl-L-alanine; L-methionine-R-sulfoxide; L-Methionine Sulfoxide; magnesium; Mn2+; D-Mannitol; Menaquinone 7; Sodium; Nicotinate; Nitrosochloramphenicol; Ammonium; Nitrazepam, Benzalin, Neozepam; O2; Ornithine; L-phenylalanine; Protoheme; hydrogenphosphate; (R)-Pantothenate; L-proline; Putrescine; D-ribose; Riboflavin; Salicin; D-glucitol; Siroheme; sulfate; Spermidine; Succinate; Sucrose; Thiamin; L-threonine; Thymidine; Trehalose; L-tryptophan; thiosulfate(2-); tetradecanoate (n-C14:0); D-Turanose; L-tyrosine; L-valine; Zinc.

Genes: GCWU000323_RS08950, GCWU000323_RS00420, GCWU000323_RS04630, GCWU000323_RS06855, GCWU000323_RS03635, GCWU000323_RS07510, GCWU000323_RS07790, GCWU000323_RS03035, GCWU000323_RS08660, GCWU000323_RS11905, GCWU000323_RS09565, GCWU000323_RS11715, GCWU000323_RS10735, GCWU000323_RS11900, GCWU000323_RS11730, GCWU000323_RS11695, GCWU000323_RS10595, GCWU000323_RS11735, GCWU000323_RS07475, GCWU000323_RS11810, GCWU000323_RS00275, GCWU000323_RS11770, GCWU000323_RS11745, GCWU000323_RS10330, GCWU000323_RS10725, GCWU000323_RS08570, GCWU000323_RS07415, GCWU000323_RS05325, GCWU000323_RS10745, GCWU000323_RS10740, GCWU000323_RS06775, GCWU000323_RS11910, GCWU000323_RS11705, GCWU000323_RS09100, GCWU000323_RS07450, GCWU000323_RS11680, GCWU000323_RS01095, GCWU000323_RS07175, GCWU000323_RS07145, GCWU000323_RS11720, GCWU000323_RS11710, GCWU000323_RS02620, GCWU000323_RS11685, GCWU000323_RS08655, GCWU000323_RS03850, GCWU000323_RS11690, GCWU000323_RS11740, GCWU000323_RS09540, GCWU000323_RS10365, GCWU000323_RS11765, GCWU000323_RS06730, GCWU000323_RS07190, GCWU000323_RS04830, GCWU000323_RS11725, GCWU000323_RS11760, GCWU000323_RS11700, GCWU000323_RS07200, GCWU000323_RS05855, GCWU000323_RS10345, GCWU000323_RS11755, GCWU000323_RS06615, GCWU000323_RS00745, GCWU000323_RS10645, GCWU000323_RS01610, GCWU000323_RS11470, GCWU000323_RS02740, GCWU000323_RS11750, GCWU000323_RS00765, GCWU000323_RS02730, GCWU000323_RS11190, GCWU000323_RS07110, GCWU000323_RS07480, GCWU000323_RS06565, GCWU000323_RS08595, GCWU000323_RS10750, GCWU000323_RS07485, GCWU000323_RS07515, GCWU000323_RS00720, GCWU000323_RS07490, GCWU000323_RS00580, GCWU000323_RS10730, GCWU000323_RS04235, GCWU000323_RS02770, GCWU000323_RS05295

Subsystem: Exchange/demand reaction